A KEGG organism pathway
Organism: Yersinia pseudotuberculosis PB1/+ (serotype 1B) (Prokaryotes > Bacteria > Enterobacteria > Yersinia)
The steps and any description are KEGG's general ones. This genome's genes are matched to them by orthology.

## Reaction sequence 1
1) Pyruvate => (S)-2-Acetolactate. (S)-2-Acetolactate + CO2 <=> 2 Pyruvate (R00226, EC 2.2.1.6). Catalysed by acetolactate synthase I/II/III large subunit: YPTS_0143, YPTS_0702, YPTS_2294; acetolactate synthase I/III small subunit: YPTS_0703, YPTS_2295; acetolactate synthase II small subunit: YPTS_0144.
2) (S)-2-Acetolactate <=> 3-Hydroxy-3-methyl-2-oxobutanoic acid (R05071, EC 1.1.1.86). Catalysed by ketol-acid reductoisomerase: YPTS_0154.
3) 3-Hydroxy-3-methyl-2-oxobutanoic acid => (R)-2,3-Dihydroxy-3-methylbutanoate. (R)-2,3-Dihydroxy-3-methylbutanoate + NADP+ <=> 3-Hydroxy-3-methyl-2-oxobutanoic acid + NADPH + H+ (R04440, EC 1.1.1.86). Catalysed by ketol-acid reductoisomerase: YPTS_0154.
- Alternative to steps 2-3: (S)-2-Acetolactate => (R)-2,3-Dihydroxy-3-methylbutanoate. (R)-2,3-Dihydroxy-3-methylbutanoate + NADP+ <=> (S)-2-Acetolactate + NADPH + H+ (R04439, EC 1.1.1.86). Catalysed by ketol-acid reductoisomerase: YPTS_0154.
4) (R)-2,3-Dihydroxy-3-methylbutanoate => 3-Methyl-2-oxobutanoic acid. (R)-2,3-Dihydroxy-3-methylbutanoate <=> 3-Methyl-2-oxobutanoic acid + H2O (R04441, EC 4.2.1.9). Catalysed by dihydroxy-acid dehydratase: YPTS_0146.
5) 3-Methyl-2-oxobutanoic acid <=> L-Valine. L-Valine + 2-Oxoglutarate <=> 3-Methyl-2-oxobutanoic acid + L-Glutamate (R01214, EC 2.6.1.42). Catalysed by branched-chain amino acid aminotransferase: YPTS_0145.
6) New starting compound: 2-Oxobutanoate => (S)-2-Aceto-2-hydroxybutanoate. Pyruvate + 2-Oxobutanoate <=> (S)-2-Aceto-2-hydroxybutanoate + CO2 (R08648, EC 2.2.1.6). Catalysed by acetolactate synthase I/II/III large subunit: YPTS_0143, YPTS_0702, YPTS_2294; acetolactate synthase I/III small subunit: YPTS_0703, YPTS_2295; acetolactate synthase II small subunit: YPTS_0144.
7) (S)-2-Aceto-2-hydroxybutanoate <=> (R)-3-Hydroxy-3-methyl-2-oxopentanoate (R05069, EC 1.1.1.86). Catalysed by ketol-acid reductoisomerase: YPTS_0154.
8) (R)-3-Hydroxy-3-methyl-2-oxopentanoate => (R)-2,3-Dihydroxy-3-methylpentanoate. (R)-2,3-Dihydroxy-3-methylpentanoate + NADP+ <=> (R)-3-Hydroxy-3-methyl-2-oxopentanoate + NADPH + H+ (R05068, EC 1.1.1.86). Catalysed by ketol-acid reductoisomerase: YPTS_0154.
9) (R)-2,3-Dihydroxy-3-methylpentanoate => (S)-3-Methyl-2-oxopentanoic acid. (R)-2,3-Dihydroxy-3-methylpentanoate <=> (S)-3-Methyl-2-oxopentanoic acid + H2O (R05070, EC 4.2.1.9). Catalysed by dihydroxy-acid dehydratase: YPTS_0146.
10) (S)-3-Methyl-2-oxopentanoic acid <=> L-Isoleucine. L-Isoleucine + 2-Oxoglutarate <=> (S)-3-Methyl-2-oxopentanoic acid + L-Glutamate (R02199, EC 2.6.1.42). Catalysed by branched-chain amino acid aminotransferase: YPTS_0145.

## Reaction sequence 2
1) L-Aspartate => 4-Phospho-L-aspartate. ATP + L-Aspartate <=> ADP + 4-Phospho-L-aspartate (R00480, EC 2.7.2.4). Catalysed by aspartate kinase: YPTS_3836; bifunctional aspartokinase / homoserine dehydrogenase 1: YPTS_0626; bifunctional aspartokinase / homoserine dehydrogenase 2: YPTS_0109.
2) 4-Phospho-L-aspartate => L-Aspartate 4-semialdehyde. L-Aspartate 4-semialdehyde + Orthophosphate + NADP+ <=> 4-Phospho-L-aspartate + NADPH + H+ (R02291, EC 1.2.1.11). Catalysed by aspartate-semialdehyde dehydrogenase: YPTS_3990.
3) L-Aspartate 4-semialdehyde => (2S,4S)-4-Hydroxy-2,3,4,5-tetrahydrodipicolinate. L-Aspartate 4-semialdehyde + Pyruvate <=> (2S,4S)-4-Hydroxy-2,3,4,5-tetrahydrodipicolinate + H2O (R10147, EC 4.3.3.7). Catalysed by 4-hydroxy-tetrahydrodipicolinate synthase: YPTS_2889.
4) (2S,4S)-4-Hydroxy-2,3,4,5-tetrahydrodipicolinate => 2,3,4,5-Tetrahydrodipicolinate. 2,3,4,5-Tetrahydrodipicolinate + NAD+ + H2O <=> (2S,4S)-4-Hydroxy-2,3,4,5-tetrahydrodipicolinate + NADH + H+ (R04198, EC 1.17.1.8). Catalysed by 4-hydroxy-tetrahydrodipicolinate reductase: YPTS_0646. Alternatively: 2,3,4,5-Tetrahydrodipicolinate + NADP+ + H2O <=> (2S,4S)-4-Hydroxy-2,3,4,5-tetrahydrodipicolinate + NADPH + H+ (R04199, EC 1.17.1.8). Catalysed by 4-hydroxy-tetrahydrodipicolinate reductase: YPTS_0646.
5) 2,3,4,5-Tetrahydrodipicolinate => N-Succinyl-2-L-amino-6-oxoheptanedioate. Succinyl-CoA + 2,3,4,5-Tetrahydrodipicolinate + H2O <=> CoA + N-Succinyl-2-L-amino-6-oxoheptanedioate (R04365, EC 2.3.1.117). Catalysed by 2,3,4,5-tetrahydropyridine-2,6-dicarboxylate N-succinyltransferase: YPTS_3126.
6) N-Succinyl-2-L-amino-6-oxoheptanedioate => N-Succinyl-LL-2,6-diaminoheptanedioate. N-Succinyl-LL-2,6-diaminoheptanedioate + 2-Oxoglutarate <=> N-Succinyl-2-L-amino-6-oxoheptanedioate + L-Glutamate (R04475, EC 2.6.1.17). Catalysed by acetylornithine/N-succinyldiaminopimelate aminotransferase: YPTS_3924.
7) N-Succinyl-LL-2,6-diaminoheptanedioate => LL-2,6-Diaminoheptanedioate. N-Succinyl-LL-2,6-diaminoheptanedioate + H2O <=> Succinate + LL-2,6-Diaminoheptanedioate (R02734, EC 3.5.1.18). Catalysed by succinyl-diaminopimelate desuccinylase: YPTS_2879.
8) LL-2,6-Diaminoheptanedioate <=> meso-2,6-Diaminoheptanedioate (R02735, EC 5.1.1.7). Catalysed by diaminopimelate epimerase: YPTS_0203.
9) meso-2,6-Diaminoheptanedioate => L-Lysine. meso-2,6-Diaminoheptanedioate <=> L-Lysine + CO2 (R00451, EC 4.1.1.20). Catalysed by diaminopimelate decarboxylase: YPTS_1936, YPTS_3167.

## Reaction sequence 3 (genes listed for only part of it)
1) L-Aspartate => 4-Phospho-L-aspartate. Reaction R00480 (YPTS_3836, YPTS_0626, YPTS_0109), as in step 1 of reaction sequence 2.
2) 4-Phospho-L-aspartate => L-Aspartate 4-semialdehyde. Reaction R02291 (YPTS_3990), as in step 2 of reaction sequence 2.
3) L-Aspartate 4-semialdehyde => L-Homoserine. L-Homoserine + NAD+ <=> L-Aspartate 4-semialdehyde + NADH + H+ (R01773, EC 1.1.1.3). Catalysed by bifunctional aspartokinase / homoserine dehydrogenase 1: YPTS_0626; bifunctional aspartokinase / homoserine dehydrogenase 2: YPTS_0109. Alternatively: L-Homoserine + NADP+ <=> L-Aspartate 4-semialdehyde + NADPH + H+ (R01775, EC 1.1.1.3). Catalysed by bifunctional aspartokinase / homoserine dehydrogenase 1: YPTS_0626; bifunctional aspartokinase / homoserine dehydrogenase 2: YPTS_0109.
4) L-Homoserine => O-Succinyl-L-homoserine. Succinyl-CoA + L-Homoserine <=> CoA + O-Succinyl-L-homoserine (R01777, EC 2.3.1.46). Catalysed by homoserine O-succinyltransferase/O-acetyltransferase: YPTS_3844.
5) O-Succinyl-L-homoserine => L-Cystathionine. O-Succinyl-L-homoserine + L-Cysteine <=> L-Cystathionine + Succinate (R03260, EC 2.5.1.48). Catalysed by cystathionine gamma-synthase: YPTS_0108.
6) From the product of step 3: L-Homoserine => O-Phospho-L-homoserine. ATP + L-Homoserine <=> ADP + O-Phospho-L-homoserine (R01771, EC 2.7.1.39). Catalysed by homoserine kinase: YPTS_0627.
7) O-Phospho-L-homoserine => L-Cystathionine. Reaction R13363. No gene is listed for this step.
8) L-Cystathionine => L-Homocysteine. L-Cystathionine + H2O <=> L-Homocysteine + Ammonia + Pyruvate (R01286, EC 4.4.1.13). Catalysed by cysteine-S-conjugate beta-lyase: YPTS_0359, YPTS_3524; cysteine-S-conjugate beta-lyase: YPTS_2276, YPTS_2826.
9) L-Homocysteine => L-Methionine. 5-Methyltetrahydrofolate + L-Homocysteine <=> Tetrahydrofolate + L-Methionine (R00946, EC 2.1.1.13). Catalysed by 5-methyltetrahydrofolate--homocysteine methyltransferase: YPTS_3839. Alternatively: 5-Methyltetrahydropteroyltri-L-glutamate + L-Homocysteine <=> Tetrahydropteroyltri-L-glutamate + L-Methionine (R04405, EC 2.1.1.14). Catalysed by 5-methyltetrahydropteroyltriglutamate--homocysteine methyltransferase: YPTS_0264.

## Reaction sequence 4
1) 5-Phospho-alpha-D-ribose 1-diphosphate => 1-(5-Phospho-D-ribosyl)-ATP. 1-(5-Phospho-D-ribosyl)-ATP + Diphosphate <=> ATP + 5-Phospho-alpha-D-ribose 1-diphosphate (R01071, EC 2.4.2.17). Catalysed by ATP phosphoribosyltransferase: YPTS_1671.
2) 1-(5-Phospho-D-ribosyl)-ATP => Phosphoribosyl-AMP. 1-(5-Phospho-D-ribosyl)-ATP + H2O <=> Phosphoribosyl-AMP + Diphosphate (R04035, EC 3.6.1.31). Catalysed by phosphoribosyl-AMP cyclohydrolase / phosphoribosyl-ATP pyrophosphohydrolase: YPTS_1664.
3) Phosphoribosyl-AMP => 5-(5-Phospho-D-ribosylaminoformimino)-1-(5-phosphoribosyl)-imidazole-4-carboxamide. Phosphoribosyl-AMP + H2O <=> 5-(5-Phospho-D-ribosylaminoformimino)-1-(5-phosphoribosyl)-imidazole-4-carboxamide (R04037, EC 3.5.4.19). Catalysed by phosphoribosyl-AMP cyclohydrolase / phosphoribosyl-ATP pyrophosphohydrolase: YPTS_1664.
4) 5-(5-Phospho-D-ribosylaminoformimino)-1-(5-phosphoribosyl)-imidazole-4-carboxamide <=> N-(5'-Phospho-D-1'-ribulosylformimino)-5-amino-1-(5''-phospho-D-ribosyl)-4-imidazolecarboxamide (R04640, EC 5.3.1.16). Catalysed by phosphoribosylformimino-5-aminoimidazole carboxamide ribotide isomerase: YPTS_1666.
5) N-(5'-Phospho-D-1'-ribulosylformimino)-5-amino-1-(5''-phospho-D-ribosyl)-4-imidazolecarboxamide => D-erythro-1-(Imidazol-4-yl)glycerol 3-phosphate. N-(5'-Phospho-D-1'-ribulosylformimino)-5-amino-1-(5''-phospho-D-ribosyl)-4-imidazolecarboxamide + L-Glutamine <=> D-erythro-1-(Imidazol-4-yl)glycerol 3-phosphate + 1-(5'-Phosphoribosyl)-5-amino-4-imidazolecarboxamide + L-Glutamate (R04558, EC 4.3.2.10). Catalysed by imidazole glycerol-phosphate synthase subunit HisF: YPTS_1665; imidazole glycerol-phosphate synthase subunit HisH: YPTS_1667.
6) D-erythro-1-(Imidazol-4-yl)glycerol 3-phosphate => 3-(Imidazol-4-yl)-2-oxopropyl phosphate. D-erythro-1-(Imidazol-4-yl)glycerol 3-phosphate <=> 3-(Imidazol-4-yl)-2-oxopropyl phosphate + H2O (R03457, EC 4.2.1.19). Catalysed by imidazoleglycerol-phosphate dehydratase / histidinol-phosphatase: YPTS_1668.
7) 3-(Imidazol-4-yl)-2-oxopropyl phosphate => L-Histidinol phosphate. L-Histidinol phosphate + 2-Oxoglutarate <=> 3-(Imidazol-4-yl)-2-oxopropyl phosphate + L-Glutamate (R03243, EC 2.6.1.9). Catalysed by histidinol-phosphate aminotransferase: YPTS_1669.
8) L-Histidinol phosphate => L-Histidinol. L-Histidinol phosphate + H2O <=> L-Histidinol + Orthophosphate (R03013, EC 3.1.3.15). Catalysed by imidazoleglycerol-phosphate dehydratase / histidinol-phosphatase: YPTS_1668; histidinol-phosphatase: YPTS_1442.
9) L-Histidinol => L-Histidinal. L-Histidinol + NAD+ <=> L-Histidinal + NADH + H+ (R03012, EC 1.1.1.23). Catalysed by histidinol dehydrogenase: YPTS_1670.
10) L-Histidinal => L-Histidine. L-Histidinal + H2O + NAD+ <=> L-Histidine + NADH + H+ (R01163, EC 1.1.1.23). Catalysed by histidinol dehydrogenase: YPTS_1670.

## Reaction sequence 5
1) Phosphoenolpyruvate + D-Erythrose 4-phosphate => 2-Dehydro-3-deoxy-D-arabino-heptonate 7-phosphate. Phosphoenolpyruvate + D-Erythrose 4-phosphate + H2O <=> 2-Dehydro-3-deoxy-D-arabino-heptonate 7-phosphate + Orthophosphate (R01826, EC 2.5.1.54). Catalysed by 3-deoxy-7-phosphoheptulonate synthase: YPTS_0877, YPTS_1243, YPTS_2395.
2) 2-Dehydro-3-deoxy-D-arabino-heptonate 7-phosphate => 3-Dehydroquinate. 2-Dehydro-3-deoxy-D-arabino-heptonate 7-phosphate <=> 3-Dehydroquinate + Orthophosphate (R03083, EC 4.2.3.4). Catalysed by 3-dehydroquinate synthase: YPTS_3944.
3) 3-Dehydroquinate => 3-Dehydroshikimate. 3-Dehydroquinate <=> 3-Dehydroshikimate + H2O (R03084, EC 4.2.1.10). Catalysed by 3-dehydroquinate dehydratase II: YPTS_3757.
4) 3-Dehydroshikimate => Shikimate. Shikimate + NADP+ <=> 3-Dehydroshikimate + NADPH + H+ (R02413, EC 1.1.1.25). Catalysed by shikimate dehydrogenase: YPTS_2538, YPTS_3852.
5) Shikimate => Shikimate 3-phosphate. ATP + Shikimate <=> ADP + Shikimate 3-phosphate (R02412, EC 2.7.1.71). Catalysed by shikimate kinase: YPTS_0952, YPTS_3945.
6) Shikimate 3-phosphate => 5-O-(1-Carboxyvinyl)-3-phosphoshikimate. Phosphoenolpyruvate + Shikimate 3-phosphate <=> Orthophosphate + 5-O-(1-Carboxyvinyl)-3-phosphoshikimate (R03460, EC 2.5.1.19). Catalysed by 3-phosphoshikimate 1-carboxyvinyltransferase: YPTS_1516.
7) 5-O-(1-Carboxyvinyl)-3-phosphoshikimate => Chorismate. 5-O-(1-Carboxyvinyl)-3-phosphoshikimate <=> Chorismate + Orthophosphate (R01714, EC 4.2.3.5). Catalysed by chorismate synthase: YPTS_2727.

## Reaction sequence 6
1) Chorismate => Anthranilate. Chorismate + Ammonia <=> Anthranilate + Pyruvate + H2O (R00985, EC 4.1.3.27). Catalysed by anthranilate synthase component I: YPTS_2201; anthranilate synthase component II: YPTS_2200. Alternatively: Chorismate + L-Glutamine <=> Anthranilate + Pyruvate + L-Glutamate (R00986, EC 4.1.3.27). Catalysed by anthranilate synthase component I: YPTS_2201; anthranilate synthase component II: YPTS_2200.
2) Anthranilate => N-(5-Phospho-D-ribosyl)anthranilate. N-(5-Phospho-D-ribosyl)anthranilate + Diphosphate <=> Anthranilate + 5-Phospho-alpha-D-ribose 1-diphosphate (R01073, EC 2.4.2.18). Catalysed by anthranilate phosphoribosyltransferase: YPTS_2199.
3) N-(5-Phospho-D-ribosyl)anthranilate <=> 1-(2-Carboxyphenylamino)-1-deoxy-D-ribulose 5-phosphate (R03509, EC 5.3.1.24). Catalysed by indole-3-glycerol phosphate synthase / phosphoribosylanthranilate isomerase: YPTS_2198.
4) 1-(2-Carboxyphenylamino)-1-deoxy-D-ribulose 5-phosphate => Indoleglycerol phosphate. 1-(2-Carboxyphenylamino)-1-deoxy-D-ribulose 5-phosphate <=> Indoleglycerol phosphate + CO2 + H2O (R03508, EC 4.1.1.48). Catalysed by indole-3-glycerol phosphate synthase / phosphoribosylanthranilate isomerase: YPTS_2198.
5) Indoleglycerol phosphate => L-Tryptophan. L-Serine + Indoleglycerol phosphate <=> L-Tryptophan + D-Glyceraldehyde 3-phosphate + H2O (R02722, EC 4.2.1.20). Catalysed by tryptophan synthase alpha chain: YPTS_2196; tryptophan synthase beta chain: YPTS_2197.

## Reaction sequence 7
1) Glycerone phosphate <=> D-Glyceraldehyde 3-phosphate. D-Glyceraldehyde 3-phosphate <=> Glycerone phosphate (R01015, EC 5.3.1.1). Catalysed by triosephosphate isomerase (TIM): YPTS_0085.
2) D-Glyceraldehyde 3-phosphate <=> 3-Phospho-D-glyceroyl phosphate. D-Glyceraldehyde 3-phosphate + Orthophosphate + NAD+ <=> 3-Phospho-D-glyceroyl phosphate + NADH + H+ (R01061, EC 1.2.1.12). Catalysed by glyceraldehyde 3-phosphate dehydrogenase (phosphorylating): YPTS_2146.
3) 3-Phospho-D-glyceroyl phosphate <=> 3-Phospho-D-glycerate. ATP + 3-Phospho-D-glycerate <=> ADP + 3-Phospho-D-glyceroyl phosphate (R01512, EC 2.7.2.3). Catalysed by phosphoglycerate kinase: YPTS_3328.
4) 3-Phospho-D-glycerate <=> 2-Phospho-D-glycerate. 2-Phospho-D-glycerate <=> 3-Phospho-D-glycerate (R01518, EC 5.4.2.11, 5.4.2.12). Catalysed by 2,3-bisphosphoglycerate-dependent phosphoglycerate mutase: YPTS_1244; 2,3-bisphosphoglycerate-independent phosphoglycerate mutase: YPTS_0062; 2,3-bisphosphoglycerate-dependent phosphoglycerate mutase: YPTS_0620.
5) 2-Phospho-D-glycerate <=> Phosphoenolpyruvate. 2-Phospho-D-glycerate <=> Phosphoenolpyruvate + H2O (R00658, EC 4.2.1.11). Catalysed by enolase 1/2/3: YPTS_0788.
6) Phosphoenolpyruvate => Pyruvate. ATP + Pyruvate <=> ADP + Phosphoenolpyruvate (R00200, EC 2.7.1.40). Catalysed by pyruvate kinase: YPTS_2107, YPTS_2380.

## Reaction sequence 8
1) L-Glutamate => N-Acetyl-L-glutamate. Acetyl-CoA + L-Glutamate <=> CoA + N-Acetyl-L-glutamate (R00259, EC 2.3.1.1). Catalysed by amino-acid N-acetyltransferase: YPTS_3145.
2) N-Acetyl-L-glutamate => N-Acetyl-L-glutamate 5-phosphate. ATP + N-Acetyl-L-glutamate <=> ADP + N-Acetyl-L-glutamate 5-phosphate (R02649, EC 2.7.2.8). Catalysed by acetylglutamate kinase: YPTS_0117.
3) N-Acetyl-L-glutamate 5-phosphate => N-Acetyl-L-glutamate 5-semialdehyde. N-Acetyl-L-glutamate 5-semialdehyde + Orthophosphate + NADP+ <=> N-Acetyl-L-glutamate 5-phosphate + NADPH + H+ (R03443, EC 1.2.1.38). Catalysed by N-acetyl-gamma-glutamyl-phosphate reductase: YPTS_0115.
4) N-Acetyl-L-glutamate 5-semialdehyde => N-Acetylornithine. N-Acetylornithine + 2-Oxoglutarate <=> N-Acetyl-L-glutamate 5-semialdehyde + L-Glutamate (R02283, EC 2.6.1.11). Catalysed by acetylornithine/N-succinyldiaminopimelate aminotransferase: YPTS_3924.
5) N-Acetylornithine => L-Ornithine. N-Acetylornithine + H2O <=> Acetate + L-Ornithine (R00669, EC 3.5.1.16). Catalysed by acetylornithine deacetylase: YPTS_0114.

## Reaction sequence 9
1) D-Fructose 6-phosphate + D-Glyceraldehyde 3-phosphate <=> D-Erythrose 4-phosphate + D-Xylulose 5-phosphate (R01067, EC 2.2.1.1). Catalysed by transketolase: YPTS_0851, YPTS_0852, YPTS_3330.
2) D-Erythrose 4-phosphate + D-Fructose 6-phosphate <=> Sedoheptulose 7-phosphate + D-Glyceraldehyde 3-phosphate. Sedoheptulose 7-phosphate + D-Glyceraldehyde 3-phosphate <=> D-Erythrose 4-phosphate + D-Fructose 6-phosphate (R08575, EC 2.2.1.2). Catalysed by transaldolase: YPTS_0630.
3) Sedoheptulose 7-phosphate + D-Glyceraldehyde 3-phosphate <=> D-Ribose 5-phosphate + D-Xylulose 5-phosphate (R01641, EC 2.2.1.1). Catalysed by transketolase: YPTS_0851, YPTS_0852, YPTS_3330.
4) D-Xylulose 5-phosphate <=> D-Ribulose 5-phosphate. D-Ribulose 5-phosphate <=> D-Xylulose 5-phosphate (R01529, EC 5.1.3.1). Catalysed by ribulose-phosphate 3-epimerase: YPTS_3941.
5) D-Ribulose 5-phosphate <=> D-Ribose 5-phosphate. D-Ribose 5-phosphate <=> D-Ribulose 5-phosphate (R01056, EC 5.3.1.6). Catalysed by ribose 5-phosphate isomerase A: YPTS_3322; ribose 5-phosphate isomerase B: YPTS_0813.

## Reaction sequence 10
1) 3-Phospho-D-glycerate <=> 3-Phosphonooxypyruvate. 3-Phospho-D-glycerate + NAD+ <=> 3-Phosphonooxypyruvate + NADH + H+ (R01513, EC 1.1.1.95). Catalysed by D-3-phosphoglycerate dehydrogenase / 2-oxoglutarate reductase: YPTS_1412, YPTS_3321.
2) 3-Phosphonooxypyruvate <=> O-Phospho-L-serine. O-Phospho-L-serine + 2-Oxoglutarate <=> 3-Phosphonooxypyruvate + L-Glutamate (R04173, EC 2.6.1.52). Catalysed by phosphoserine aminotransferase: YPTS_1515.
3) O-Phospho-L-serine => L-Serine. O-Phospho-L-serine + H2O <=> L-Serine + Orthophosphate (R00582, EC 3.1.3.3). Catalysed by phosphoserine phosphatase: YPTS_0608.

## Reaction sequence 11
1) Chorismate <=> Prephenate (R01715, EC 5.4.99.5). Catalysed by chorismate mutase: YPTS_1478; chorismate mutase / prephenate dehydratase: YPTS_0881; chorismate mutase / prephenate dehydrogenase: YPTS_0878.
2) Prephenate => Phenylpyruvate. Prephenate <=> Phenylpyruvate + H2O + CO2 (R01373, EC 4.2.1.51, 4.2.1.91). Catalysed by cyclohexadienyl dehydratase: YPTS_0823; chorismate mutase / prephenate dehydratase: YPTS_0881.
3) Phenylpyruvate => L-Phenylalanine. L-Phenylalanine + 2-Oxoglutarate <=> Phenylpyruvate + L-Glutamate (R00694, EC 2.6.1.1, 2.6.1.57, 2.6.1.9). Catalysed by aspartate aminotransferase: YPTS_1536; histidinol-phosphate aminotransferase: YPTS_1669; aromatic-amino-acid transaminase: YPTS_0400.

## Reaction sequence 12
1) Chorismate => Prephenate. Reaction R01715 (YPTS_1478, YPTS_0881, YPTS_0878), as in step 1 of reaction sequence 11.
2) Prephenate => 3-(4-Hydroxyphenyl)pyruvate. Prephenate + NAD+ <=> 3-(4-Hydroxyphenyl)pyruvate + CO2 + NADH + H+ (R01728, EC 1.3.1.12). Catalysed by chorismate mutase / prephenate dehydrogenase: YPTS_0878.
3) 3-(4-Hydroxyphenyl)pyruvate => L-Tyrosine. L-Tyrosine + 2-Oxoglutarate <=> 3-(4-Hydroxyphenyl)pyruvate + L-Glutamate (R00734, EC 2.6.1.1, 2.6.1.57, 2.6.1.9). Catalysed by aspartate aminotransferase: YPTS_1536; histidinol-phosphate aminotransferase: YPTS_1669; aromatic-amino-acid transaminase: YPTS_0400.

## Reaction sequence 13
1) Oxaloacetate + Acetyl-CoA => Citrate. Citrate + CoA <=> Acetyl-CoA + H2O + Oxaloacetate (R00351, EC 2.3.3.1). Catalysed by citrate synthase: YPTS_1219.
2) Citrate => Isocitrate. Citrate <=> cis-Aconitate + H2O (R01325, EC 4.2.1.3). Catalysed by aconitate hydratase 2 / 2-methylisocitrate dehydratase: YPTS_0746; aconitate hydratase A / 2-methylisocitrate dehydratase: YPTS_2213. Then: Isocitrate <=> cis-Aconitate + H2O (R01900, EC 4.2.1.3). Catalysed by aconitate hydratase 2 / 2-methylisocitrate dehydratase: YPTS_0746; aconitate hydratase A / 2-methylisocitrate dehydratase: YPTS_2213. Alternatively: Citrate <=> Isocitrate (R01324, EC 4.2.1.3). Catalysed by aconitate hydratase 2 / 2-methylisocitrate dehydratase: YPTS_0746; aconitate hydratase A / 2-methylisocitrate dehydratase: YPTS_2213.
3) Isocitrate => 2-Oxoglutarate. Isocitrate + NADP+ <=> Oxalosuccinate + NADPH + H+ (R01899, EC 1.1.1.42). Catalysed by isocitrate dehydrogenase: YPTS_2510. Then: Oxalosuccinate <=> 2-Oxoglutarate + CO2 (R00268, EC 1.1.1.42). Catalysed by isocitrate dehydrogenase: YPTS_2510. Alternatively: Isocitrate + NADP+ <=> 2-Oxoglutarate + CO2 + NADPH + H+ (R00267, EC 1.1.1.42). Catalysed by isocitrate dehydrogenase: YPTS_2510.

## Reaction sequence 14
1) L-Glutamate => L-Glutamyl 5-phosphate. ATP + L-Glutamate <=> ADP + L-Glutamyl 5-phosphate (R00239, EC 2.7.2.11). Catalysed by glutamate 5-kinase: YPTS_0946.
2) L-Glutamyl 5-phosphate => L-Glutamate 5-semialdehyde. L-Glutamate 5-semialdehyde + Orthophosphate + NADP+ <=> L-Glutamyl 5-phosphate + NADPH + H+ (R03313, EC 1.2.1.41). Catalysed by glutamate-5-semialdehyde dehydrogenase: YPTS_0947.
3) L-Glutamate 5-semialdehyde => (S)-1-Pyrroline-5-carboxylate. L-Glutamate 5-semialdehyde <=> (S)-1-Pyrroline-5-carboxylate + H2O (R03314). Non-enzymatic.
4) (S)-1-Pyrroline-5-carboxylate => L-Proline. L-Proline + NADP+ <=> (S)-1-Pyrroline-5-carboxylate + NADPH + H+ (R01251, EC 1.5.1.2). Catalysed by pyrroline-5-carboxylate reductase: YPTS_3347.

## Reaction sequence 15
1) Carbamoyl phosphate + L-Ornithine => L-Citrulline. Carbamoyl phosphate + L-Ornithine <=> Orthophosphate + L-Citrulline (R01398, EC 2.1.3.3). Catalysed by ornithine carbamoyltransferase: YPTS_0557.
2) L-Citrulline + L-Aspartate => N-(L-Arginino)succinate. ATP + L-Citrulline + L-Aspartate <=> AMP + Diphosphate + N-(L-Arginino)succinate (R01954, EC 6.3.4.5). Catalysed by argininosuccinate synthase: YPTS_1693.
3) N-(L-Arginino)succinate => L-Arginine + Fumarate. N-(L-Arginino)succinate <=> Fumarate + L-Arginine (R01086, EC 4.3.2.1). Catalysed by argininosuccinate lyase: YPTS_0118.

## Reaction sequence 16
1) L-Serine => O-Acetyl-L-serine. L-Serine + Acetyl-CoA <=> O-Acetyl-L-serine + CoA (R00586, EC 2.3.1.30). Catalysed by serine O-acetyltransferase: YPTS_0067.
2) O-Acetyl-L-serine + Hydrogen sulfide => L-Cysteine. O-Acetyl-L-serine + Hydrogen sulfide <=> L-Cysteine + Acetate (R00897, EC 2.5.1.47). Catalysed by cysteine synthase: YPTS_1010, YPTS_2814.

## Reaction sequence 17 (genes listed for only part of it)
1) Pyruvate => (R)-2-Methylmalate. Reaction R07399. No gene is listed for this step.
2) (R)-2-Methylmalate => 2-Methylmaleate. (R)-2-Methylmalate <=> 2-Methylmaleate + H2O (R03896, EC 4.2.1.35). Catalysed by 3-isopropylmalate/(R)-2-methylmalate dehydratase large subunit: YPTS_0696; 3-isopropylmalate/(R)-2-methylmalate dehydratase small subunit: YPTS_0695.
3) 2-Methylmaleate => D-erythro-3-Methylmalate. 2-Methylmaleate + H2O <=> D-erythro-3-Methylmalate (R03898, EC 4.2.1.35). Catalysed by 3-isopropylmalate/(R)-2-methylmalate dehydratase large subunit: YPTS_0696; 3-isopropylmalate/(R)-2-methylmalate dehydratase small subunit: YPTS_0695.
4) D-erythro-3-Methylmalate => 2-Oxobutanoate. 2-Oxobutanoate + CO2 + NADH + H+ <=> D-erythro-3-Methylmalate + NAD+ (R00994, EC 1.1.1.85). Catalysed by 3-isopropylmalate dehydrogenase: YPTS_0697.

## Reaction sequence 18 (genes listed for only part of it)
1) L-Methionine => S-Adenosyl-L-methionine. Orthophosphate + Diphosphate + S-Adenosyl-L-methionine <=> ATP + L-Methionine + H2O (R00177, EC 2.5.1.6). Catalysed by S-adenosylmethionine synthetase: YPTS_3335.
2) S-Adenosyl-L-methionine => S-Adenosyl-L-homocysteine. Reaction R10404. No gene is listed for this step.
3) S-Adenosyl-L-homocysteine => S-Ribosyl-L-homocysteine. S-Adenosyl-L-homocysteine + H2O <=> S-Ribosyl-L-homocysteine + Adenine (R00194, EC 3.2.2.9). Catalysed by adenosylhomocysteine nucleosidase: YPTS_0780.
4) S-Ribosyl-L-homocysteine => L-Homocysteine. S-Ribosyl-L-homocysteine <=> (S)-4,5-Dihydroxypentane-2,3-dione + L-Homocysteine (R01291, EC 4.4.1.21). Catalysed by S-ribosylhomocysteine lyase: YPTS_0866.
5) L-Homocysteine => L-Cystathionine. Reaction R10305. No gene is listed for this step.
6) L-Cystathionine => L-Cysteine. Reaction R01001. No gene is listed for this step.

## Reaction sequence 19 (genes listed for only part of it)
1) D-Ribulose 5-phosphate + Formaldehyde <=> D-arabino-Hex-3-ulose 6-phosphate. Reaction R05338. No gene is listed for this step.
2) D-arabino-Hex-3-ulose 6-phosphate <=> D-Fructose 6-phosphate. Reaction R05339. No gene is listed for this step.
3) D-Fructose 6-phosphate <=> D-Fructose 1,6-bisphosphate. ATP + D-Fructose 6-phosphate <=> ADP + D-Fructose 1,6-bisphosphate (R00756, EC 2.7.1.11). Catalysed by 6-phosphofructokinase 1: YPTS_0077.
4) D-Fructose 1,6-bisphosphate <=> D-Glyceraldehyde 3-phosphate. D-Fructose 1,6-bisphosphate <=> Glycerone phosphate + D-Glyceraldehyde 3-phosphate (R01068, EC 4.1.2.13). Catalysed by fructose-bisphosphate aldolase, class II: YPTS_3327, YPTS_4002.

## Further reactions
- N-Acetyl-L-citrulline => L-Citrulline. N-Acetyl-L-citrulline + H2O <=> Acetate + L-Citrulline (R09107, EC 3.5.1.16). Catalysed by acetylornithine deacetylase: YPTS_0114.
- L-Threonine => 2-Oxobutanoate. L-Threonine <=> 2-Oxobutanoate + Ammonia (R00996, EC 4.3.1.19). Catalysed by threonine dehydratase: YPTS_0147, YPTS_4118.
- O-Phospho-L-homoserine => L-Threonine. O-Phospho-L-homoserine + H2O <=> L-Threonine + Orthophosphate (R01466, EC 4.2.3.1). Catalysed by threonine synthase: YPTS_0628.
- Prephenate => L-Arogenate. Oxaloacetate + L-Arogenate <=> L-Aspartate + Prephenate (R01731, EC 2.6.1.57). Catalysed by aromatic-amino-acid transaminase: YPTS_0400.
- L-Arogenate => L-Phenylalanine. L-Arogenate <=> L-Phenylalanine + H2O + CO2 (R00691, EC 4.2.1.51, 4.2.1.91). Catalysed by cyclohexadienyl dehydratase: YPTS_0823; chorismate mutase / prephenate dehydratase: YPTS_0881.
- D-Ribose 5-phosphate => 5-Phospho-alpha-D-ribose 1-diphosphate. ATP + D-Ribose 5-phosphate <=> AMP + 5-Phospho-alpha-D-ribose 1-diphosphate (R01049, EC 2.7.6.1). Catalysed by ribose-phosphate pyrophosphokinase: YPTS_2058.
- 3-Methyl-2-oxobutanoic acid => alpha-Isopropylmalate. alpha-Isopropylmalate + CoA <=> Acetyl-CoA + 3-Methyl-2-oxobutanoic acid + H2O (R01213, EC 2.3.3.13). Catalysed by 2-isopropylmalate synthase: YPTS_0698.
- alpha-Isopropylmalate => (2R,3S)-3-Isopropylmalate. (2R,3S)-3-Isopropylmalate <=> alpha-Isopropylmalate (R10170, EC 4.2.1.33). Catalysed by 3-isopropylmalate/(R)-2-methylmalate dehydratase large subunit: YPTS_0696; 3-isopropylmalate/(R)-2-methylmalate dehydratase small subunit: YPTS_0695.
- (2R,3S)-3-Isopropylmalate => 4-Methyl-2-oxopentanoate. (2R,3S)-3-Isopropylmalate + NAD+ <=> 4-Methyl-2-oxopentanoate + CO2 + NADH + H+ (R10052, EC 1.1.1.85). Catalysed by 3-isopropylmalate dehydrogenase: YPTS_0697.
- L-Aspartate <=> Oxaloacetate. L-Aspartate + 2-Oxoglutarate <=> Oxaloacetate + L-Glutamate (R00355, EC 2.6.1.1). Catalysed by aspartate aminotransferase: YPTS_1536.
- L-Aspartate => L-Asparagine. ATP + L-Aspartate + Ammonia <=> AMP + Diphosphate + L-Asparagine (R00483, EC 6.3.1.1). Catalysed by aspartate--ammonia ligase: YPTS_4168.
- L-Aspartate => L-Asparagine. ATP + L-Aspartate + L-Glutamine + H2O <=> AMP + Diphosphate + L-Asparagine + L-Glutamate (R00578, EC 6.3.5.4). Catalysed by asparagine synthase (glutamine-hydrolysing): YPTS_1173.
- L-Glutamate => L-Glutamine. ATP + L-Glutamate + Ammonia <=> ADP + Orthophosphate + L-Glutamine (R00253, EC 6.3.1.2). Catalysed by glutamine synthetase: YPTS_0025.
- L-Glutamine => L-Glutamate. 2 L-Glutamate + NADP+ <=> L-Glutamine + 2-Oxoglutarate + NADPH + H+ (R00114, EC 1.4.1.13). Catalysed by glutamate synthase (NADPH) large chain: YPTS_3687; glutamate synthase (NADPH) small chain: YPTS_3688.
- L-Threonine <=> Glycine. L-Threonine <=> Glycine + Acetaldehyde (R00751, EC 4.1.2.48). Catalysed by threonine aldolase: YPTS_1482.
- Glycine <=> L-Serine. 5,10-Methylenetetrahydrofolate + Glycine + H2O <=> Tetrahydrofolate + L-Serine (R00945, EC 2.1.2.1). Catalysed by glycine hydroxymethyltransferase: YPTS_2978.
- L-Serine => Pyruvate. L-Serine <=> Pyruvate + Ammonia (R00220, EC 4.3.1.17, 4.3.1.19). Catalysed by L-serine dehydratase: YPTS_1771; threonine dehydratase: YPTS_0147, YPTS_4118.
- 2-Oxoglutarate <=> L-Glutamate. L-Alanine + 2-Oxoglutarate <=> Pyruvate + L-Glutamate (R00258, EC 2.6.1.2). Catalysed by alanine-synthesizing transaminase: YPTS_2684.
- (S)-1-Pyrroline-5-carboxylate => L-Proline. L-Proline + NAD+ <=> (S)-1-Pyrroline-5-carboxylate + NADH + H+ (R01248, EC 1.5.1.2). Catalysed by pyrroline-5-carboxylate reductase: YPTS_3347.
- O-Phospho-L-serine => L-Cysteine. O-Phospho-L-serine + Hydrogen sulfide <=> L-Cysteine + Orthophosphate (R07274, EC 2.5.1.47). Catalysed by cysteine synthase: YPTS_1010, YPTS_2814.
- O-Acetyl-L-serine => S-Sulfo-L-cysteine. O-Acetyl-L-serine + Thiosulfate <=> S-Sulfo-L-cysteine + Acetate (R03132, EC 2.5.1.144). Catalysed by S-sulfo-L-cysteine synthase (O-acetyl-L-serine-dependent): YPTS_2831.
- L-Histidinol => L-Histidine. L-Histidinol + 2 NAD+ + H2O <=> L-Histidine + 2 NADH + 2 H+ (R01158, EC 1.1.1.23). Catalysed by histidinol dehydrogenase: YPTS_1670.
- L-Leucine <=> 4-Methyl-2-oxopentanoate. L-Leucine + 2-Oxoglutarate <=> 4-Methyl-2-oxopentanoate + L-Glutamate (R01090, EC 2.6.1.42). Catalysed by branched-chain amino acid aminotransferase: YPTS_0145.

This pathway is Biosynthesis of amino acids - Yersinia pseudotuberculosis PB1/+ (serotype 1B).
KEGG pathway ypb01230
Class: Pathway map

This map presents a modular architecture of the biosynthesis pathways of twenty amino acids, which may be viewed as consisting of the core part and its extensions. The core part is the KEGG module for conversion of three-carbon compounds from glyceraldehyde-3P to pyruvate, together with the pathways around serine and glycine. This KEGG module is the most conserved one in the KEGG MODULE database and is found in almost all the completely sequenced genomes. The extensions are the pathways containing the reaction modules RM001, RM033, RM032, and RM002 for biosynthesis of branched-chain amino acids (left) and basic amino acids (bottom), and the pathways for biosynthesis of histidine and aromatic amino acids (top right). It is interesting to note that the so-called essential amino acids that cannot be synthesized in human and other organisms generally appear in these extensions. Furthermore, the bottom extension of basic amino acids appears to be most divergent containing multiple pathways for lysine biosynthesis and multiple gene sets for arginine biosynthesis.

## Modules complete in this genome
- Valine/isoleucine biosynthesis, pyruvate => valine / 2-oxobutanoate => isoleucine (M00019)
- Serine biosynthesis, glycerate-3P => serine (M00020)
- Cysteine biosynthesis, serine => cysteine (M00021)
- Shikimate pathway, phosphoenolpyruvate + erythrose-4P => chorismate (M00022)
- Tryptophan biosynthesis, chorismate => tryptophan (M00023)
- Phenylalanine biosynthesis, chorismate => phenylpyruvate => phenylalanine (M00024)
- Tyrosine biosynthesis, chorismate => HPP => tyrosine (M00025)
- Histidine biosynthesis, PRPP => histidine (M00026)
- Ornithine biosynthesis, glutamate => ornithine (M00028)
- Citrate cycle, first carbon oxidation, oxaloacetate => 2-oxoglutarate (M00010)
- Glycolysis, core module involving three-carbon compounds (M00002)
- PRPP biosynthesis, ribose-5P => PRPP (M00005)
- Pentose phosphate pathway, non-oxidative phase, fructose-6P => ribose-5P (M00007)
- Proline biosynthesis, glutamate => proline (M00015)
- Lysine biosynthesis, succinyl-DAP pathway, aspartate => lysine (M00016)
- Methionine biosynthesis, aspartate => homoserine => methionine (M00017)
- Threonine biosynthesis, aspartate => homoserine => threonine (M00018)
- Isoleucine biosynthesis, threonine => 2-oxobutanoate => isoleucine (M00570)
- Leucine biosynthesis, 2-oxoisovalerate => 2-oxoisocaproate (M00432)
- Arginine biosynthesis, ornithine => arginine (M00844)
